One subsystem of Path2Models BMID000000141322, a genome-scale metabolic model of Rickettsia australis (strain Cutlack): 19 reactions and 3 genes.
The model assigns no subsystems; reactions are grouped by the KEGG pathway of their KEGG reaction, so a group may be only a fragment of its pathway. Arrows are two-way because the pipeline did not curate directions.

- H(+) + NADH(2-) + acetoacetyl-CoA(4-) ⇌ (S)-3-hydroxybutanoyl-CoA(4-) + NAD(+) in the intracellular. (S)-3-Hydroxybutanoyl-CoA:NAD+ oxidoreductase (EC 1.1.1.157, 1.1.1.211, 1.1.1.35), encoded by MC5_03745. KEGG R01975.
- H2O + crotonoyl-CoA(4-) ⇌ (S)-3-hydroxybutanoyl-CoA(4-) in the intracellular. (S)-3-Hydroxybutanoyl-CoA hydro-lyase (EC 4.2.1.-, 4.2.1.116, 4.2.1.17, 4.2.1.55), encoded by MC5_03745. KEGG R03026.
- (R)-3-hydroxybutanoyl-CoA(4-) ⇌ (S)-3-hydroxybutanoyl-CoA(4-) in the intracellular. (S)-3-Hydroxybutanoyl-CoA 3-epimerase (EC 5.1.2.3), encoded by MC5_03745. KEGG R03276.
- H(+) + NADH(2-) + 3-oxohexanoyl-CoA ⇌ (S)-3-hydroxyhexanoyl-CoA + NAD(+) in the intracellular. (S)-hydroxyhexanoyl-CoA:NAD+ oxidoreductase (EC 1.1.1.211, 1.1.1.35), encoded by MC5_03745. KEGG R04748.
- H2O + trans-hex-2-enoyl-CoA ⇌ (S)-3-hydroxyhexanoyl-CoA in the intracellular. (S)-Hydroxyhexanoyl-CoA hydro-lyase (EC 4.2.1.-, 4.2.1.17, 4.2.1.74), encoded by MC5_03745. KEGG R04749.
- H(+) + NADH(2-) + 3-oxooctanoyl-CoA ⇌ (S)-3-hydroxyoctanoyl-CoA + NAD(+) in the intracellular. (S)-hydroxyoctanoyl-CoA:NAD+ oxidoreductase (EC 1.1.1.211, 1.1.1.35), encoded by MC5_03745. KEGG R04745.
- H2O + trans-oct-2-enoyl-CoA ⇌ (S)-3-hydroxyoctanoyl-CoA in the intracellular. (S)-Hydroxyoctanoyl-CoA hydro-lyase (EC 4.2.1.17, 4.2.1.74), encoded by MC5_03745. KEGG R04746.
- H(+) + NADH(2-) + 3-oxodecanoyl-CoA ⇌ (S)-3-hydroxydecanoyl-CoA + NAD(+) in the intracellular. (S)-hydroxydecanoyl-CoA:NAD+ oxidoreductase (EC 1.1.1.211, 1.1.1.35), encoded by MC5_03745. KEGG R04743.
- H2O + trans-dec-2-enoyl-CoA ⇌ (S)-3-hydroxydecanoyl-CoA in the intracellular. (S)-Hydroxydecanoyl-CoA hydro-lyase (EC 4.2.1.17, 4.2.1.74), encoded by MC5_03745. KEGG R04744.
- H(+) + NADH(2-) + 3-oxolauroyl-CoA ⇌ (S)-3-hydroxylauroyl-CoA + NAD(+) in the intracellular. (S)-3-hydroxydodecanoyl-CoA:NAD+ oxidoreductase (EC 1.1.1.211, 1.1.1.35), encoded by MC5_03745. KEGG R04741.
- H2O + trans-dodec-2-enoyl-CoA(4-) ⇌ (S)-3-hydroxylauroyl-CoA in the intracellular. (S)-3-Hydroxydodecanoyl-CoA hydro-lyase (EC 4.2.1.17, 4.2.1.74), encoded by MC5_03745. KEGG R04170.
- H(+) + NADH(2-) + 3-oxotetradecanoyl-CoA ⇌ (S)-3-hydroxytetradecanoyl-CoA + NAD(+) in the intracellular. (S)-3-Hydroxytetradecanoyl-CoA:NAD+ oxidoreductase (EC 1.1.1.211, 1.1.1.35), encoded by MC5_03745. KEGG R04739.
- H2O + trans-tetradec-2-enoyl-CoA ⇌ (S)-3-hydroxytetradecanoyl-CoA in the intracellular. (S)-3-Hydroxytetradecanoyl-CoA hydro-lyase (EC 4.2.1.17, 4.2.1.74), encoded by MC5_03745. KEGG R04740.
- H(+) + NADH(2-) + 3-oxopalmitoyl-CoA(4-) ⇌ NAD(+) + (S)-3-hydroxypalmitoyl-CoA in the intracellular. (S)-3-Hydroxyhexadecanoyl-CoA:NAD+ oxidoreductase (EC 1.1.1.211, 1.1.1.35), encoded by MC5_03745. KEGG R04737.
- H2O + (E)-hexadec-2-enoyl-CoA ⇌ (S)-3-hydroxypalmitoyl-CoA in the intracellular. (S)-3-Hydroxyhexadecanoyl-CoA hydro-lyase (EC 4.2.1.17, 4.2.1.74), encoded by MC5_03745. KEGG R04738.
- ATP + oleate + holo-[acyl-carrier protein] ⇌ diphosphate(3-) + AMP + acyl-[acyl-carrier protein] in the intracellular. Long-chain-fatty-acid:[acyl-carrier-protein] ligase (AMP-forming) (EC 6.2.1.20), encoded by MC5_03080. KEGG R01406.
- trans,cis-Lauro-2,6-dienoyl-CoA ⇌ cis,cis-3,6-Dodecadienoyl-CoA in the intracellular. cis,cis-3,6-Dodecadienoyl-CoA delta3-cis-delta2-trans-isomerase (EC 5.3.3.8), encoded by MC5_03745. KEGG R04756.
- CoA + 3-oxohexanoyl-CoA ⇌ acetyl-CoA(4-) + butanoyl-CoA in the intracellular. butanoyl-CoA:acetyl-CoA C-butanoyltransferase (EC 2.3.1.155, 2.3.1.16, 2.3.1.9), encoded by MC5_02035. KEGG R01177.
- CoA + acetoacetyl-CoA(4-) ⇌ 2 acetyl-CoA(4-) in the intracellular. Acetyl-CoA:acetyl-CoA C-acetyltransferase (EC 2.3.1.16, 2.3.1.9), encoded by MC5_02035. KEGG R00238.

Genes: MC5_03745, MC5_03080, MC5_02035

Subsystem: Fatty acid degradation